Pathway: Ascorbate and aldarate metabolism - Gardnerella vaginalis ATCC 14019
KEGG pathway gvg00053
Organism: Gardnerella vaginalis ATCC 14019 (Prokaryotes > Bacteria > Actinomycetota > Gardnerella)
Projected from a reference pathway through KEGG orthologs, so not all of it need apply to this organism.
Class: Metabolism > Carbohydrate metabolism

[Reactions]
* Ascorbate => L-Ascorbate 6-phosphate. Protein N(pi)-phospho-L-histidine + Ascorbate <=> Protein histidine + L-Ascorbate 6-phosphate (R07671, EC 2.7.1.194). Catalysed by ascorbate PTS system EIIC component: HMPREF0421_20893.
* L-Ribulose 5-phosphate <=> D-Xylulose 5-phosphate (R05850, EC 5.1.3.4). Catalysed by L-ribulose-5-phosphate 4-epimerase: HMPREF0421_20373.
